Gut microbiome atlas model msp_1808: Peptidoglycan biosynthesis
Organism: Prevotella veroralis (metagenomic species pangenome msp_1808)
8 reactions.
The model file names no subsystems; reactions are grouped by the subsystem or pathway that their identifiers have in BiGG, VMH, KEGG or MetaCyc, so a group may be only a fragment of its pathway.

1. UDP-N-acetylmuramoyl-L-alanyl-D-glutamyl-L-lysine:alanyl-D-alanine, EC 6.3.2.10
   ATP + Ala-Ala + UDP-N-acetylmuramoyl-L-alanyl-D-glutamyl-L-lysine -> ADP + Phosphate + H+ + UDP-N-acetylmuramoyl-L-alanyl-D-glutamyl-L-lysyl-D-alanyl-D-alanine  (cytosol)

2. UDP-N-acetylmuramoyl-L-alanyl-D-glutamyl-L-lysine:alanyl-D-alanine, EC 6.3.2.10
   ATP + Ala-Ala + UDP-N-acetylmuramoyl-L-alanyl-gamma-D-glutamyl-L-lysine -> ADP + Phosphate + H+ + UDPMurAc(oyl-L-Ala-D-gamma-Glu-L-Lys-D-Ala-D-Ala)  (cytosol)

3. UDPMurAc(oyl-L-Ala-D-gamma-Glu-L-Lys-D-Ala-D-Ala):undecaprenyl-, EC 2.7.8.13
   Undecaprenylphosphate + UDPMurAc(oyl-L-Ala-D-gamma-Glu-L-Lys-D-Ala-D-Ala) <-> UMP + MurAc(oyl-L-Ala-D-gamma-Glu-L-Lys-D-Ala-D-Ala)-diphospho- undecaprenol  (cytosol)

4. UDPMurAc(oyl-L-Ala-D-gamma-Glu-L-Lys-D-Ala-D-Ala):undecaprenyl-, EC 2.7.8.13
   Undecaprenylphosphate + UDP-N-acetylmuramoyl-L-alanyl-D-glutamyl-6-carboxy-L-lysyl-D-alanyl- D-alanine <-> UMP + Undecaprenyl-diphospho-N-acetylmuramoyl-L-alanyl-D-glutamyl-meso-2-6-diaminopimeloyl-D-alanyl-D-alanine  (cytosol)

5. UDP-N-acetylglucosamine-N-acetylmuramyl-(pentapeptide)pyrophosphoryl-undecaprenol N-acetylglucosamine transferase, EC 2.4.1.227
   UDP-N-acetylglucosamine + Undecaprenyl-diphospho-N-acetylmuramoyl-L-alanyl-D-glutamyl-meso-2-6-diaminopimeloyl-D-alanyl-D-alanine <-> UDP + Undecaprenyl-diphospho-N-acetylmuramoyl--N-acetylglucosamine-L-ala-D-glu-meso-2-6-diaminopimeloyl-D-ala-D-ala  (cytosol)

6. UDP-N-acetylglucosamine-N-acetylmuramyl-(pentapeptide)pyrophosphoryl-undecaprenol N-acetylglucosamine transferase, EC 2.4.1.227
   UDP-N-acetylglucosamine + MurAc(oyl-L-Ala-D-gamma-Glu-L-Lys-D-Ala-D-Ala)-diphospho- undecaprenol <-> UDP + Undecaprenyl-diphospho-N-acetylmuramoyl-(N-acetylglucosamine)-L-alanyl-gamma-D-glutamyl-L-lysyl-D-alanyl-D-alanine  (cytosol)

7. Undecaprenyl-diphospho-N-acetylmuramoyl-(N-acetylglucosamine)-, EC 6.3.1.2
   ATP + NH3 + Undecaprenyl-diphospho-N-acetylmuramoyl-(N-acetylglucosamine)-L-alanyl-gamma-D-glutamyl-L-lysyl-D-alanyl-D-alanine -> ADP + Phosphate + H+ + Undecaprenyl-diphospho-N-acetylmuramoyl-(N-acetylglucosamine)-L-alanyl-D-isoglutaminyl-L-lysyl-D-alanyl-D-alanine  (cytosol)

8. Undecaprenyl-diphosphate phosphohydrolase, EC 3.6.1.27
   H2O + Bactoprenyl diphosphate -> Phosphate + H+ + Undecaprenylphosphate  (cytosol)